exchange in an organism or community that the file does not name
Subsystem of Model Exported from COBRA Toolbox (emilpaulitz/PCM), a genome-scale metabolic model of an organism or community that the file does not name. It holds 26 reactions.

- <-> alpha-Ketoglutarate, 2-Oxoglutarate [cytosol] + 5 constraint for import of oxaloacetate wrt carbon balance [chloroplast]. C00026[c]_EX, no gene assigned.
- <-> Pyruvate [cytosol] + 3 constraint for import of oxaloacetate wrt carbon balance [chloroplast]. C00022[c]_EX, no gene assigned.
Boundary reactions, cytosol, both ways: Adenosine 5-triphosphate; Adenosine 5-diphosphate; Orthophosphate; Glucose; Oxaloacetate; Phosphoenolpyruvate; Dihydroxyacetone phosphate; Glyceraldehyde 3-phosphate; Malate; Glycolate; 3-Phosphoglycerate; D-Ribulose 5-phosphate; Maltose; D-Xylulose 5-phosphate; D-glycerate; D-Erythrose 4-phosphate; gamma-L-Glutamyl-L-cysteine; 5,6,7,8-Tetrahydrofolate; Ammonia; Selenate.
Boundary reactions, chloroplast, leaves the system: D-Alanine.
Boundary reactions, chloroplast, both ways: Pseudouridine; Hydrogen cyanide.
Boundary reactions, cytosol, leaves the system: Selenohomocysteine.